Peptide metabolism in Escherichia coli KTE209
Subsystem of AGORA2 Escherichia coli KTE209, a genome-scale metabolic model of Escherichia coli KTE209, version 2.01. It holds 18 reactions and 10 genes.

reaction | equation | compartment | EC | gene rule | PMID
ALAASP1c: Hydrolysis of L-alanyl-L-aspartate | L-alanyl-L-aspartate + H2O <-> L-alanine + L-aspartate | cytosol | 3.4.11.23 | (WP_001018194.1 or A15S_RS09770) or A15S_RS11180 or A15S_RS21510 or A15S_RS06280 or A15S_RS09120 or A15S_RS06780 or (A15S_RS20675 or WP_000133524.1) or (A15S_RS10990 or A15S_RS06780) | -
ALAGLN1c: Hydrolysis of L-alanyl-L-glutamine | L-alanyl-L-glutamine + H2O <-> L-alanine + L-glutamine | cytosol | 3.4.11.23 | (WP_001018194.1 or A15S_RS09770) or A15S_RS11180 or A15S_RS21510 or A15S_RS06280 or A15S_RS09120 or A15S_RS06780 or (WP_000133524.1 or A15S_RS20675) or (A15S_RS06780 or A15S_RS10990) | -
ALAGLU1c: Hydrolysis of L-alanyl-L-glutamate | L-alanyl-L-glutamate + H2O <-> L-alanine + L-glutamate | cytosol | 3.4.11.23 | (WP_001018194.1 or A15S_RS09770) or A15S_RS11180 or A15S_RS21510 or A15S_RS06280 or A15S_RS09120 or A15S_RS06780 or (WP_000133524.1 or A15S_RS20675) or (A15S_RS06780 or A15S_RS10990) | -
ALAGLY1c: Hydrolysis of L-alanylglycine | L-alanylglycine + H2O <-> L-alanine + Glycine | cytosol | 3.4.11.23 | (WP_001018194.1 or A15S_RS09770) or A15S_RS11180 or A15S_RS21510 or A15S_RS06280 or A15S_RS09120 or A15S_RS06780 or (WP_000133524.1 or A15S_RS20675) or (A15S_RS06780 or A15S_RS10990) | -
ALAHIS1c: Hydrolysis of L-alanyl-L-histidine | L-alanyl-L-histidine + H2O <-> L-alanine + L-histidine | cytosol | 3.4.11.23 | (WP_001018194.1 or A15S_RS09770) or A15S_RS11180 or A15S_RS21510 or A15S_RS06280 or A15S_RS09120 or A15S_RS06780 or (A15S_RS20675 or WP_000133524.1) or (A15S_RS06780 or A15S_RS10990) | -
ALALEU1c: Hydrolysis of L-alanyl-L-leucine | L-alanyl-L-leucine + H2O <-> L-alanine + L-leucine | cytosol | 3.4.11.23 | (WP_001018194.1 or A15S_RS09770) or A15S_RS11180 or A15S_RS21510 or A15S_RS06280 or A15S_RS09120 or A15S_RS06780 or (WP_000133524.1 or A15S_RS20675) or (A15S_RS10990 or A15S_RS06780) | -
ALATHR1c: Hydrolysis of L-alanyl-L-threonine | L-alanyl-L-threonine + H2O <-> L-alanine + L-threonine | cytosol | 3.4.11.23 | (A15S_RS09770 or WP_001018194.1) or A15S_RS11180 or A15S_RS21510 or A15S_RS06280 or A15S_RS09120 or A15S_RS06780 or (A15S_RS20675 or WP_000133524.1) or (A15S_RS10990 or A15S_RS06780) | -
METALA1c: Hydrolysis of L-methionyl-L-alanine | H2O + L-methionyl-L-alanine <-> L-alanine + L-methionine | cytosol | 3.4.11.23 | (A15S_RS09770 or WP_001018194.1) or A15S_RS11180 or A15S_RS21510 or A15S_RS06280 or A15S_RS09120 or A15S_RS06780 or (A15S_RS20675 or WP_000133524.1) or (A15S_RS06780 or A15S_RS10990) | -
GLYMET1c: Hydrolysis of Glycyl-L-methionine | Glycyl-L-methionine + H2O <-> Glycine + L-methionine | cytosol | 3.4.11.23 | (WP_001018194.1 or A15S_RS09770) or A15S_RS11180 or A15S_RS21510 or A15S_RS06280 or A15S_RS09120 or A15S_RS06780 or (A15S_RS20675 or WP_000133524.1) or (A15S_RS06780 or A15S_RS10990) | -
GLYASN1c: Hydrolysis of Glycyl-L-asparagine | Glycyl-L-asparagine + H2O <-> L-asparagine + Glycine | cytosol | 3.4.11.23 | (A15S_RS09770 or WP_001018194.1) or A15S_RS11180 or A15S_RS21510 or A15S_RS06280 or A15S_RS09120 or A15S_RS06780 or (A15S_RS20675 or WP_000133524.1) or (A15S_RS06780 or A15S_RS10990) | -
GLYASP1c: Hydrolysis of Glycyl-L-aspartate | Glycyl-L-aspartate + H2O <-> L-aspartate + Glycine | cytosol | 3.4.11.23 | (WP_001018194.1 or A15S_RS09770) or A15S_RS11180 or A15S_RS21510 or A15S_RS06280 or A15S_RS09120 or A15S_RS06780 or (WP_000133524.1 or A15S_RS20675) or (A15S_RS06780 or A15S_RS10990) | -
GLYGLN1c: Hydrolysis of Glycyl-L-glutamine | Glycyl-L-glutamine + H2O <-> L-glutamine + Glycine | cytosol | 3.4.11.23 | (A15S_RS09770 or WP_001018194.1) or A15S_RS11180 or A15S_RS21510 or A15S_RS06280 or A15S_RS09120 or A15S_RS06780 or (A15S_RS20675 or WP_000133524.1) or (A15S_RS10990 or A15S_RS06780) | -
GLYGLU1c: Hydrolysis of Glycyl-L-glutamate | Glycyl-L-glutamate + H2O <-> L-glutamate + Glycine | cytosol | 3.4.11.23 | (A15S_RS09770 or WP_001018194.1) or A15S_RS11180 or A15S_RS21510 or A15S_RS06280 or A15S_RS09120 or A15S_RS06780 or (WP_000133524.1 or A15S_RS20675) or (A15S_RS06780 or A15S_RS10990) | -
GLYLEUHYDROc: Hydrolysis of Glycylleucine | Glycylleucine + H2O <-> Glycine + L-leucine | cytosol | 3.4.11.2 | (WP_001018194.1 or A15S_RS09770) or A15S_RS11180 or A15S_RS21510 or A15S_RS06280 or A15S_RS09120 or A15S_RS06780 or (WP_000133524.1 or A15S_RS20675) or (A15S_RS06780 or A15S_RS10990) | -
GLYPHEHYc: Hydrolysis of Glycylphenylalanine | Glycylphenylalanine + H2O <-> Glycine + L-phenylalanine | cytosol | 3.4.11.2 | (WP_001018194.1 or A15S_RS09770) or A15S_RS11180 or A15S_RS21510 or A15S_RS06280 or A15S_RS09120 or A15S_RS06780 or (WP_000133524.1 or A15S_RS20675) or (A15S_RS10990 or A15S_RS06780) | -
GLYPROPRO1c: Hydrolysis of Prolylglycine | Glycylproline + H2O <-> Glycine + L-proline | cytosol | 3.4.13.18 | (A15S_RS09770 or WP_001018194.1) or A15S_RS11180 or A15S_RS21510 or A15S_RS06280 or A15S_RS09120 or A15S_RS06780 or (A15S_RS20675 or WP_000133524.1) or (A15S_RS06780 or A15S_RS10990) | -
GLYTYR1c: Hydrolysis of Glycyl-L-tyrosine | Glycyl-L-tyrosine + H2O <-> Glycine + L-tyrosine | cytosol | 3.4.11.23 | (A15S_RS09770 or WP_001018194.1) or A15S_RS11180 or A15S_RS21510 or A15S_RS06280 or A15S_RS09120 or A15S_RS06780 or (WP_000133524.1 or A15S_RS20675) or (A15S_RS06780 or A15S_RS10990) | -
AMPTASEGC: Gly-Cys aminopeptidase | Gly-Cys + H2O -> L-cysteine + Glycine | cytosol | - | (WP_001018194.1 or A15S_RS09770) or A15S_RS11180 or A15S_RS21510 or A15S_RS06280 or A15S_RS09120 or A15S_RS06780 or (WP_000133524.1 or A15S_RS20675) or (A15S_RS06780 or A15S_RS10990) | -

Genes: WP_001018194.1, A15S_RS09770, A15S_RS11180, A15S_RS21510, A15S_RS06280, A15S_RS09120, A15S_RS06780, A15S_RS20675, WP_000133524.1, A15S_RS10990